Organism: Pseudomonas oleovorans MOIL14HWK12
Category: Metabolite Pathway / Metabolic
Propagated by homology from SMP0000926

## Description
The biosynthesis of phosphoribosyl pyrophosphate begins as a product of the pentose phosphate and D-ribose 5-phosphate interaction. When catalyzed with a phosphopentomutase, the product is a ribose 1-phosphate. Ribose 1-phosphate can interact spontaneously with ATP resulting in a release of hydrogen ion, ADP and a ribose 1,5-biphosphate. Ribose 1,5-biphosphate is then phosphorylated through a ribose 1,5-bisphosphokinase resulting in the release of ADP and phosphoribosyl pyrophosphate. Phosphoribosyl pyrophosphate will then participate in the purine nucleotides de novo biosynthesis pathway. Alternatively pentose phosphate and D-ribose 5-phosphate's interaction can be phosphorylated through an ATP driven ribose-phosphate diphosphokinase resulting in a release of a hydrogen ion, an AMP and a phosphoribosyl pyrophosphate which will again participate in the purine nucleotides de novo biosynthesis pathway.

Pathway: PRPP Biosynthesis (SMP0439954)